A KEGG organism pathway
Organism: Bacillus subtilis subsp. natto BEST195 (Prokaryotes > Bacteria > Bacilli > Bacillus) (part 2 of 2)
Genes are placed on KEGG's reference pathway by orthology. The organism may not use every step.

Further reactions:
2-Oxoglutarate <=> Succinyl-CoA. 2-Oxoglutarate + CoA + NAD+ <=> Succinyl-CoA + CO2 + NADH + H+ (R08549, EC 1.2.1.105). Catalysed by 2-oxoglutarate dehydrogenase E1 component: kgd (BSNT_08500); dihydrolipoyl dehydrogenase: acoL, pdhD, lpdV; 2-oxoglutarate dehydrogenase E2 component (dihydrolipoamide succinyltransferase): odhB (BSNT_08499).
4-Aminobutanoate <=> Succinate semialdehyde. 4-Aminobutanoate + 2-Oxoglutarate <=> Succinate semialdehyde + L-Glutamate (R01648, EC 2.6.1.19). Catalysed by 4-aminobutyrate aminotransferase / (S)-3-amino-2-methylpropionate transaminase / 5-aminovalerate transaminase: gabT.
L-Glutamyl-tRNA(Glu) <=> (S)-4-Amino-5-oxopentanoate. L-Glutamyl-tRNA(Glu) + NADPH + H+ <=> (S)-4-Amino-5-oxopentanoate + tRNA(Glu) + NADP+ (R04109, EC 1.2.1.70). Catalysed by glutamyl-tRNA reductase: hemA (BSNT_09222).
(S)-4-Amino-5-oxopentanoate <=> 5-Aminolevulinate. 5-Aminolevulinate <=> (S)-4-Amino-5-oxopentanoate (R02272, EC 5.4.3.8). Catalysed by glutamate-1-semialdehyde 2,1-aminomutase: gsaB (BSNT_07256), hemL (BSNT_09217).
5-Aminolevulinate <=> Porphobilinogen. 2 5-Aminolevulinate <=> Porphobilinogen + 2 H2O (R00036, EC 4.2.1.24). Catalysed by porphobilinogen synthase: hemB (BSNT_09218).
Porphobilinogen <=> Hydroxymethylbilane. 4 Porphobilinogen + H2O <=> Hydroxymethylbilane + 4 Ammonia (R00084, EC 2.5.1.61). Catalysed by hydroxymethylbilane synthase: hemC (BSNT_09220).
Hydroxymethylbilane <=> Uroporphyrinogen III. Hydroxymethylbilane <=> Uroporphyrinogen III + H2O (R03165, EC 4.2.1.75). Catalysed by uroporphyrinogen-III synthase: yjjA (BSNT_07694), hemD (BSNT_09219); uroporphyrinogen III methyltransferase / synthase: nasF (BSNT_06657).
Uroporphyrinogen III <=> Precorrin 2. 2 S-Adenosyl-L-methionine + Uroporphyrinogen III <=> 2 S-Adenosyl-L-homocysteine + Precorrin 2 (R03194, EC 2.1.1.107). Catalysed by uroporphyrin-III C-methyltransferase: ylnD (BSNT_08072); uroporphyrinogen III methyltransferase / synthase: nasF.
3-Phospho-D-glycerate <=> 3-Phosphonooxypyruvate. 3-Phospho-D-glycerate + NAD+ <=> 3-Phosphonooxypyruvate + NADH + H+ (R01513, EC 1.1.1.95). Catalysed by D-3-phosphoglycerate dehydrogenase / 2-oxoglutarate reductase: serA (BSNT_08710).
Glycerone phosphate <=> Methylglyoxal. Glycerone phosphate <=> Methylglyoxal + Orthophosphate (R01016, EC 4.2.3.3). Catalysed by methylglyoxal synthase: mgsA (BSNT_08642).
D-Ribose 5-phosphate <=> 5-Phospho-alpha-D-ribose 1-diphosphate. ATP + D-Ribose 5-phosphate <=> AMP + 5-Phospho-alpha-D-ribose 1-diphosphate (R01049, EC 2.7.6.1). Catalysed by ribose-phosphate pyrophosphokinase: prs (BSNT_00088).
D-Lysine <=> 6-Amino-2-oxohexanoate. D-Lysine + 2-Oxo acid <=> 6-Amino-2-oxohexanoate + D-Amino acid (R02851, EC 2.6.1.21). Catalysed by D-alanine transaminase: dat (BSNT_07400).
L-Serine <=> O-Acetyl-L-serine. L-Serine + Acetyl-CoA <=> O-Acetyl-L-serine + CoA (R00586, EC 2.3.1.30). Catalysed by serine O-acetyltransferase: cysE (BSNT_06384).
Hydrogen sulfide + O-Acetyl-L-serine <=> Acetate + L-Cysteine. O-Acetyl-L-serine + Hydrogen sulfide <=> L-Cysteine + Acetate (R00897, EC 2.5.1.47). Catalysed by cysteine synthase: cysK (BSNT_06346), ytkP (BSNT_09417).
L-Serine <=> 5,10-Methylenetetrahydromethanopterin. L-Serine + 5,6,7,8-Tetrahydromethanopterin <=> 5,10-Methylenetetrahydromethanopterin + Glycine + H2O (R09099, EC 2.1.2.1). Catalysed by glycine hydroxymethyltransferase: glyA.
2-Phospho-D-glycerate <=> 3-Phospho-D-glycerate (R01518, EC 5.4.2.12). Catalysed by 2,3-bisphosphoglycerate-independent phosphoglycerate mutase: pgm (BSNT_09969).
alpha-D-Glucose 6-phosphate <=> beta-D-Fructose 6-phosphate (R02740, EC 5.3.1.9). Catalysed by glucose-6-phosphate isomerase: pgi.
4-Hydroxybenzoate <=> Phenol. 4-Hydroxybenzoate <=> Phenol + CO2 (R01238, EC 4.1.1.61). Catalysed by vanillate/4-hydroxybenzoate decarboxylase subunit C: yclC (BSNT_06700); flavin prenyltransferase: yclB (BSNT_06699); vanillate/4-hydroxybenzoate decarboxylase subunit D: BSNT_06701.
Formate <=> CO2. Formate + NAD+ <=> H+ + CO2 + NADH (R00519, EC 1.17.1.9). Catalysed by formate dehydrogenase major subunit: BSNT_07685, yrhE (BSNT_09114).
2,3-Dihydroxytoluene <=> 2-Hydroxy-6-keto-2,4-heptadienoate. 2,3-Dihydroxytoluene + Oxygen <=> 2-Hydroxy-6-keto-2,4-heptadienoate (R04089, EC 1.13.11.2). Catalysed by catechol 2,3-dioxygenase: yfiE.
Formaldehyde <=> Formate. Formaldehyde + NAD+ + H2O <=> Formate + NADH + H+ (R00604, EC 1.2.1.46). Catalysed by glutathione-independent formaldehyde dehydrogenase: yycR (BSNT_10731).
S-(Hydroxymethyl)glutathione <=> S-Formylglutathione. S-(Hydroxymethyl)glutathione + NAD+ <=> S-Formylglutathione + NADH + H+ (R06983, EC 1.1.1.284). Catalysed by S-(hydroxymethyl)glutathione dehydrogenase / alcohol dehydrogenase: adhB (BSNT_09084).
D-Gluconic acid <=> 6-Phospho-D-gluconate. ATP + D-Gluconic acid <=> ADP + 6-Phospho-D-gluconate (R01737, EC 2.7.1.12). Catalysed by gluconokinase: gntK (BSNT_10694).
D-Gluconic acid <=> 2-Keto-D-gluconic acid. D-Gluconic acid + NADP+ <=> 2-Keto-D-gluconic acid + NADPH + H+ (R01739, EC 1.1.1.215). Catalysed by glyoxylate/hydroxypyruvate/2-ketogluconate reductase: yvcT.
2-Dehydro-3-deoxy-D-gluconate <=> (4S)-4,6-Dihydroxy-2,5-dioxohexanoate. 2-Dehydro-3-deoxy-D-gluconate + NAD+ <=> (4S)-4,6-Dihydroxy-2,5-dioxohexanoate + NADH + H+ (R01542, EC 1.1.1.127). Catalysed by 2-dehydro-3-deoxy-D-gluconate 5-dehydrogenase: kduD (BSNT_08608).
L-Aspartate 4-semialdehyde <=> (2S,4S)-4-Hydroxy-2,3,4,5-tetrahydrodipicolinate. L-Aspartate 4-semialdehyde + Pyruvate <=> (2S,4S)-4-Hydroxy-2,3,4,5-tetrahydrodipicolinate + H2O (R10147, EC 4.3.3.7). Catalysed by 4-hydroxy-tetrahydrodipicolinate synthase: dapA (BSNT_08192).
3-Hydroxypimeloyl-CoA <=> 3-Oxopimeloyl-CoA. 3-Hydroxypimeloyl-CoA + NAD+ <=> 3-Oxopimeloyl-CoA + NADH + H+ (R05305, EC 1.1.1.35). Catalysed by 3-hydroxyacyl-CoA dehydrogenase: fadN.
3-Oxopimeloyl-CoA <=> Glutaryl-CoA. 3-Oxopimeloyl-CoA + CoA <=> Glutaryl-CoA + Acetyl-CoA (R05586, EC 2.3.1.16). Catalysed by acetyl-CoA acyltransferase: yusK.
Xanthine <=> Urate. Xanthine + NAD+ + H2O <=> Urate + NADH + H+ (R02103, EC 1.17.1.4). Catalysed by xanthine dehydrogenase molybdenum-binding subunit: pucD (BSNT_09732); xanthine dehydrogenase FAD-binding subunit: pucC (BSNT_09733); xanthine dehydrogenase iron-sulfur-binding subunit: pucE (BSNT_09731).
Urate <=> 5-Hydroxyisourate. Urate + Oxygen + H2O <=> 5-Hydroxyisourate + Hydrogen peroxide (R02106, EC 1.7.3.3). Catalysed by urate oxidase / 2-oxo-4-hydroxy-4-carboxy-5-ureidoimidazoline decarboxylase: pucL (BSNT_09727).
5-Hydroxyisourate <=> 5-Hydroxy-2-oxo-4-ureido-2,5-dihydro-1H-imidazole-5-carboxylate. 5-Hydroxyisourate + H2O <=> 5-Hydroxy-2-oxo-4-ureido-2,5-dihydro-1H-imidazole-5-carboxylate (R06601, EC 3.5.2.17). Catalysed by 5-hydroxyisourate hydrolase: pucM (BSNT_09728).
5-Hydroxy-2-oxo-4-ureido-2,5-dihydro-1H-imidazole-5-carboxylate <=> (S)-Allantoin. 5-Hydroxy-2-oxo-4-ureido-2,5-dihydro-1H-imidazole-5-carboxylate <=> (S)-Allantoin + CO2 (R06604, EC 4.1.1.97). Catalysed by urate oxidase / 2-oxo-4-hydroxy-4-carboxy-5-ureidoimidazoline decarboxylase: pucL.
(S)-Allantoin <=> Allantoate. (S)-Allantoin + H2O <=> Allantoate (R02425, EC 3.5.2.5). Catalysed by allantoinase: pucH (BSNT_09723).
Urea <=> HCO3- + Ammonia. Urea + 2 H2O <=> HCO3- + 2 Ammonia (R13420, EC 3.5.1.5). Catalysed by urease subunit alpha: ureC (BSNT_10315); urease subunit beta: ureB (BSNT_10316); urease subunit gamma: ureA (BSNT_10317).
Ammonia <=> L-Glutamine. ATP + L-Glutamate + Ammonia <=> ADP + Orthophosphate + L-Glutamine (R00253, EC 6.3.1.2). Catalysed by glutamine synthetase: glnA (BSNT_08265).
Allantoate <=> (S)-Ureidoglycine. Allantoate + H2O <=> (S)-Ureidoglycine + Ammonia + CO2 (R02423, EC 3.5.3.9). Catalysed by allantoate deiminase: yurH (BSNT_09738).
1,3,7-Trimethyluric acid <=> 3,6,8-Trimethylallantoin. 1,3,7-Trimethyluric acid + Oxygen + 2 H2O <=> 3,6,8-Trimethylallantoin + CO2 + Hydrogen peroxide (R07981, EC 1.7.3.3). Catalysed by urate oxidase / 2-oxo-4-hydroxy-4-carboxy-5-ureidoimidazoline decarboxylase: pucL.
3'-Phosphoadenylyl sulfate <=> Adenylyl sulfate. 3'-Phosphoadenylyl sulfate + H2O <=> Adenylyl sulfate + Orthophosphate (R00508, EC 3.1.3.7). Catalysed by bifunctional oligoribonuclease and PAP phosphatase NrnA: ytqI (BSNT_09350).
O-Succinyl-L-homoserine + Hydrogen sulfide <=> L-Homocysteine + Succinate (R01288, EC 2.5.1.48). Catalysed by cystathionine gamma-synthase: yjcI (BSNT_07633).
D-Glucose 1-phosphate <=> UDP-glucose. UTP + D-Glucose 1-phosphate <=> Diphosphate + UDP-glucose (R00289, EC 2.7.7.9). Catalysed by UTP--glucose-1-phosphate uridylyltransferase: yngB (BSNT_08405), ytdA (BSNT_09508), gtaB (BSNT_10208).
UDP-glucose <=> UDP-glucuronate. UDP-glucose + H2O + 2 NAD+ <=> UDP-glucuronate + 2 NADH + 2 H+ (R00286, EC 1.1.1.22). Catalysed by UDPglucose 6-dehydrogenase: ytcA (BSNT_09509), tuaD (BSNT_10192), ywqF (BSNT_10270).
Ethanol <=> Acetaldehyde. Ethanol + NADP+ <=> Acetaldehyde + NADPH + H+ (R00746, EC 1.1.1.2). Catalysed by alcohol dehydrogenase (NADP+): adhA (BSNT_09089).
Ethanol <=> Acetaldehyde. Ethanol + NAD+ <=> Acetaldehyde + NADH + H+ (R00754, EC 1.1.1.1). Catalysed by S-(hydroxymethyl)glutathione dehydrogenase / alcohol dehydrogenase: adhB.
D-Fructose 1-phosphate <=> Glycerone phosphate. D-Fructose 1-phosphate <=> Glycerone phosphate + D-Glyceraldehyde (R02568, EC 4.1.2.13). Catalysed by fructose-bisphosphate aldolase, class II: fbaA.
alpha-D-Glucose <=> beta-D-Glucose (R01602, EC 5.1.3.3). Catalysed by aldose 1-epimerase: yoxA (BSNT_08424).
beta-D-Glucose <=> D-Glucono-1,5-lactone. beta-D-Glucose + NAD+ <=> D-Glucono-1,5-lactone + NADH + H+ (R01520, EC 1.1.1.47). Catalysed by glucose 1-dehydrogenase: ycdF (BSNT_06602), gdh (BSNT_06735).
beta-D-Glucose <=> D-Glucono-1,5-lactone. beta-D-Glucose + NADP+ <=> D-Glucono-1,5-lactone + NADPH + H+ (R01521, EC 1.1.1.47). Catalysed by glucose 1-dehydrogenase: ycdF, gdh.
beta-D-Glucose <=> beta-D-Glucose 6-phosphate. ATP + beta-D-Glucose <=> ADP + beta-D-Glucose 6-phosphate (R01600, EC 2.7.1.2). Catalysed by glucokinase: glcK (BSNT_08927).
alpha-D-Glucose <=> alpha-D-Glucose 6-phosphate. ATP + alpha-D-Glucose <=> ADP + alpha-D-Glucose 6-phosphate (R01786, EC 2.7.1.2). Catalysed by glucokinase: glcK.
D-Glucose 1-phosphate <=> alpha-D-Glucose 6-phosphate (R00959, EC 5.4.2.2). Catalysed by phosphoglucomutase: yhxB (BSNT_07363).
Butanoyl-CoA <=> Crotonoyl-CoA. Butanoyl-CoA + FAD <=> FADH2 + Crotonoyl-CoA (R01175, EC 1.3.8.1). Catalysed by butyryl-CoA dehydrogenase: acdA (BSNT_10374).
myo-Inositol <=> 2,4,6/3,5-Pentahydroxycyclohexanone. myo-Inositol + NAD+ <=> 2,4,6/3,5-Pentahydroxycyclohexanone + NADH + H+ (R01183, EC 1.1.1.18). Catalysed by myo-inositol 2-dehydrogenase / D-chiro-inositol 1-dehydrogenase: yrbE (BSNT_09178), idh (BSNT_10657).
2,4,6/3,5-Pentahydroxycyclohexanone <=> 3D-3,5/4-Trihydroxycyclohexane-1,2-dione. 2,4,6/3,5-Pentahydroxycyclohexanone <=> 3D-3,5/4-Trihydroxycyclohexane-1,2-dione + H2O (R02782, EC 4.2.1.44). Catalysed by inosose dehydratase: iolE (BSNT_10659).
3D-3,5/4-Trihydroxycyclohexane-1,2-dione <=> 5-Deoxy-D-glucuronate. 3D-3,5/4-Trihydroxycyclohexane-1,2-dione + H2O <=> 5-Deoxy-D-glucuronate (R08603, EC 3.7.1.22). Catalysed by 3D-(3,5/4)-trihydroxycyclohexane-1,2-dione acylhydrolase (decyclizing): iolD (BSNT_10660).
5-Deoxy-D-glucuronate <=> 2-Deoxy-5-keto-D-gluconic acid (R08503, EC 5.3.1.30). Catalysed by 5-deoxy-glucuronate isomerase: iolB (BSNT_10662).
2-Deoxy-5-keto-D-gluconic acid <=> 2-Deoxy-5-keto-D-gluconic acid 6-phosphate. 2-Deoxy-5-keto-D-gluconic acid + ATP <=> 2-Deoxy-5-keto-D-gluconic acid 6-phosphate + ADP (R05661, EC 2.7.1.92). Catalysed by 5-dehydro-2-deoxygluconokinase: iolC (BSNT_10661).
2-Deoxy-5-keto-D-gluconic acid 6-phosphate <=> Glycerone phosphate. 2-Deoxy-5-keto-D-gluconic acid 6-phosphate <=> 3-Oxopropanoate + Glycerone phosphate (R05378, EC 4.1.2.29). Catalysed by 6-phospho-5-dehydro-2-deoxy-D-gluconate aldolase: fbaB (BSNT_10654).
Benzoyl phosphate <=> Benzoate. Benzoyl phosphate + H2O <=> Benzoate + Orthophosphate (R01421, EC 3.6.1.7). Catalysed by acylphosphatase: yflL (BSNT_07142).
D-Glucuronate <=> D-Fructuronate (R01482, EC 5.3.1.12). Catalysed by glucuronate isomerase: uxaC.
L-Homoserine <=> O-Phospho-L-homoserine. ATP + L-Homoserine <=> ADP + O-Phospho-L-homoserine (R01771, EC 2.7.1.39). Catalysed by homoserine kinase: thrB (BSNT_09706).
O-Phospho-L-homoserine <=> L-Threonine. O-Phospho-L-homoserine + H2O <=> L-Threonine + Orthophosphate (R01466, EC 4.2.3.1). Catalysed by threonine synthase: thrC (BSNT_09707).
L-Homoserine <=> L-Aspartate 4-semialdehyde. L-Homoserine + NAD+ <=> L-Aspartate 4-semialdehyde + NADH + H+ (R01773, EC 1.1.1.3). Catalysed by homoserine dehydrogenase: hom (BSNT_09708).
L-Homoserine <=> L-Aspartate 4-semialdehyde. L-Homoserine + NADP+ <=> L-Aspartate 4-semialdehyde + NADPH + H+ (R01775, EC 1.1.1.3). Catalysed by homoserine dehydrogenase: hom.
L-Homoserine <=> O-Succinyl-L-homoserine. Succinyl-CoA + L-Homoserine <=> CoA + O-Succinyl-L-homoserine (R01777, EC 2.3.1.46). Catalysed by homoserine O-succinyltransferase/O-acetyltransferase: BSNT_08580.
Digalacturonate <=> D-Galacturonate. Digalacturonate + H2O <=> 2 D-Galacturonate (R07413, EC 3.2.1.67). Catalysed by galacturan 1,4-alpha-galacturonidase: lplD (BSNT_07099).
Pectate <=> 4-(4-Deoxy-alpha-D-gluc-4-enuronosyl)-D-galacturonate. Pectate <=> 4-(4-Deoxy-alpha-D-gluc-4-enuronosyl)-D-galacturonate + Pectate (R02361, EC 4.2.2.2). Catalysed by pectate lyase: pel (BSNT_07133); pectate lyase C: yvpA (BSNT_10122).
L-Rhamnose <=> L-Rhamnulose (R02437, EC 5.3.1.14). Catalysed by L-rhamnose isomerase: yulE (BSNT_09570).
L-Rhamnulose <=> L-Rhamnulose 1-phosphate. ATP + L-Rhamnulose <=> ADP + L-Rhamnulose 1-phosphate (R03014, EC 2.7.1.5). Catalysed by rhamnulokinase: yulC (BSNT_09572).
(S)-Lactate <=> Pyruvate. (S)-Lactate + NAD+ <=> Pyruvate + NADH + H+ (R00703, EC 1.1.1.27). Catalysed by L-lactate dehydrogenase: ldh (BSNT_06628).
N-Succinyl-LL-2,6-diaminoheptanedioate <=> LL-2,6-Diaminoheptanedioate. N-Succinyl-LL-2,6-diaminoheptanedioate + H2O <=> Succinate + LL-2,6-Diaminoheptanedioate (R02734, EC 3.5.1.18). Catalysed by succinyl-diaminopimelate desuccinylase: pepV (BSNT_09418).
LL-2,6-Diaminoheptanedioate <=> meso-2,6-Diaminoheptanedioate (R02735, EC 5.1.1.7). Catalysed by diaminopimelate epimerase: dapF (BSNT_09699).
meso-2,6-Diaminoheptanedioate <=> L-Lysine. meso-2,6-Diaminoheptanedioate <=> L-Lysine + CO2 (R00451, EC 4.1.1.20). Catalysed by diaminopimelate decarboxylase: lysA (BSNT_08757).
4-Hydroxy-3-methoxy-benzaldehyde <=> Vanillate. 4-Hydroxy-3-methoxy-benzaldehyde + NAD+ + H2O <=> Vanillate + NADH + H+ (R05699, EC 1.2.1.67). Catalysed by vanillin dehydrogenase: yfmT (BSNT_07122).
D-Fructose <=> D-Fructose 1-phosphate. Protein N(pi)-phospho-L-histidine + D-Fructose <=> Protein histidine + D-Fructose 1-phosphate (R03232, EC 2.7.1.202). Catalysed by fructose PTS system EIIBC or EIIC component: fruA (BSNT_07938).
2-Carboxy-2,5-dihydro-5-oxofuran-2-acetate <=> 2-Oxo-2,3-dihydrofuran-5-acetate. 2-Carboxy-2,5-dihydro-5-oxofuran-2-acetate <=> 2-Oxo-2,3-dihydrofuran-5-acetate + CO2 (R03470, EC 4.1.1.44). Catalysed by 4-carboxymuconolactone decarboxylase: BSNT_09088.
D-Allose 6-phosphate <=> D-Allulose 6-phosphate (R09030, EC 5.3.1.6). Catalysed by ribose 5-phosphate isomerase B: rpiB.
3-Hydroxy-3-(4-methylpent-3-en-1-yl)glutaryl-CoA <=> 7-Methyl-3-oxo-6-octenoyl-CoA. 3-Hydroxy-3-(4-methylpent-3-en-1-yl)glutaryl-CoA <=> 7-Methyl-3-oxo-6-octenoyl-CoA + Acetate (R08090, EC 4.1.3.4). Catalysed by hydroxymethylglutaryl-CoA lyase: yngG (BSNT_08410).
7-Methyl-3-oxo-6-octenoyl-CoA <=> 5-Methylhex-4-enoyl-CoA + Acetyl-CoA. 7-Methyl-3-oxo-6-octenoyl-CoA + CoA <=> 5-Methylhex-4-enoyl-CoA + Acetyl-CoA (R08091, EC 2.3.1.16). Catalysed by acetyl-CoA acyltransferase: yusK.
5-Methyl-3-oxo-4-hexenoyl-CoA <=> 3-Methylcrotonyl-CoA. 5-Methyl-3-oxo-4-hexenoyl-CoA + CoA <=> 3-Methylcrotonyl-CoA + Acetyl-CoA (R08095, EC 2.3.1.16). Catalysed by acetyl-CoA acyltransferase: yusK.
O-Phospho-L-serine <=> 3-Phosphonooxypyruvate. O-Phospho-L-serine + 2-Oxoglutarate <=> 3-Phosphonooxypyruvate + L-Glutamate (R04173, EC 2.6.1.52). Catalysed by phosphoserine aminotransferase: serC (BSNT_07438).
2,3,4,5-Tetrahydrodipicolinate <=> (2S,4S)-4-Hydroxy-2,3,4,5-tetrahydrodipicolinate. 2,3,4,5-Tetrahydrodipicolinate + NAD+ + H2O <=> (2S,4S)-4-Hydroxy-2,3,4,5-tetrahydrodipicolinate + NADH + H+ (R04198, EC 1.17.1.8). Catalysed by 4-hydroxy-tetrahydrodipicolinate reductase: dapB (BSNT_08643).
2,3,4,5-Tetrahydrodipicolinate <=> (2S,4S)-4-Hydroxy-2,3,4,5-tetrahydrodipicolinate. 2,3,4,5-Tetrahydrodipicolinate + NADP+ + H2O <=> (2S,4S)-4-Hydroxy-2,3,4,5-tetrahydrodipicolinate + NADPH + H+ (R04199, EC 1.17.1.8). Catalysed by 4-hydroxy-tetrahydrodipicolinate reductase: dapB.
N-Succinyl-LL-2,6-diaminoheptanedioate <=> N-Succinyl-2-L-amino-6-oxoheptanedioate. N-Succinyl-LL-2,6-diaminoheptanedioate + 2-Oxoglutarate <=> N-Succinyl-2-L-amino-6-oxoheptanedioate + L-Glutamate (R04475, EC 2.6.1.17). Catalysed by acetylornithine/N-succinyldiaminopimelate aminotransferase: argD (BSNT_07557).
3-Sulfocatechol <=> 2-Hydroxymuconate. 3-Sulfocatechol + Oxygen + H2O <=> 2-Hydroxymuconate + Sulfite (R07795, EC 1.13.11.2). Catalysed by catechol 2,3-dioxygenase: yfiE.
Parathion <=> Paraoxon. Parathion + [Reduced NADPH---hemoprotein reductase] + Oxygen <=> Paraoxon + [Oxidized NADPH---hemoprotein reductase] + Sulfur + H2O (R05259, EC 1.14.14.1). Catalysed by cytochrome P450 / NADPH-cytochrome P450 reductase: yetO (BSNT_07111), BSNT_09105.
Chloroacetaldehyde <=> Chloroacetic acid. Chloroacetaldehyde + NAD+ + H2O <=> Chloroacetic acid + NADH + H+ (R05286, EC 1.2.1.3). Catalysed by aldehyde dehydrogenase (NAD+): dhaS, ywdH, aldY.
Chloroacetic acid <=> Glycolate. Chloroacetic acid + H2O <=> Glycolate + Hydrochloric acid (R05287, EC 3.8.1.2). Catalysed by 2-haloacid dehalogenase: yfnB (BSNT_07120).
trans-3-Chloro-2-propene-1-ol <=> trans-3-Chloroallyl aldehyde. trans-3-Chloro-2-propene-1-ol + NAD+ <=> trans-3-Chloroallyl aldehyde + NADH + H+ (R05233, EC 1.1.1.1). Catalysed by S-(hydroxymethyl)glutathione dehydrogenase / alcohol dehydrogenase: adhB.
trans-3-Chloroallyl aldehyde <=> trans-3-Chloroacrylic acid. trans-3-Chloroallyl aldehyde + H2O <=> trans-3-Chloroacrylic acid + 2 H+ (R05237, EC 1.2.1.3). Catalysed by aldehyde dehydrogenase (NAD+): dhaS, ywdH, aldY.
cis-3-Chloro-2-propene-1-ol <=> cis-3-Chloroallyl aldehyde. cis-3-Chloro-2-propene-1-ol + NAD+ <=> cis-3-Chloroallyl aldehyde + NADH + H+ (R05234, EC 1.1.1.1). Catalysed by S-(hydroxymethyl)glutathione dehydrogenase / alcohol dehydrogenase: adhB.
cis-3-Chloroallyl aldehyde <=> cis-3-Chloroacrylic acid. cis-3-Chloroallyl aldehyde + H2O <=> cis-3-Chloroacrylic acid + 2 H+ (R05238, EC 1.2.1.3). Catalysed by aldehyde dehydrogenase (NAD+): dhaS, ywdH, aldY.
3-Vinylcatechol <=> 2-Hydroxy-6-oxoocta-2,4,7-trienoate. 3-Vinylcatechol + Oxygen <=> 2-Hydroxy-6-oxoocta-2,4,7-trienoate (R05404, EC 1.13.11.2). Catalysed by catechol 2,3-dioxygenase: yfiE.
Benzoylacetyl-CoA <=> Benzoyl-CoA. Benzoylacetyl-CoA + CoA <=> Benzoyl-CoA + Acetyl-CoA (R05506, EC 2.3.1.16). Catalysed by acetyl-CoA acyltransferase: yusK.
4-Chlorocatechol <=> 5-Chloro-2-hydroxymuconic semialdehyde. 4-Chlorocatechol + Oxygen <=> 5-Chloro-2-hydroxymuconic semialdehyde (R05406, EC 1.13.11.2). Catalysed by catechol 2,3-dioxygenase: yfiE.
D-Mannonate <=> 2-Dehydro-3-deoxy-D-gluconate. D-Mannonate <=> 2-Dehydro-3-deoxy-D-gluconate + H2O (R05606, EC 4.2.1.8). Catalysed by mannonate dehydratase: uxuA (BSNT_07707).
1-Hydroxymethylnaphthalene <=> 1-Naphthaldehyde. 1-Hydroxymethylnaphthalene + NAD+ <=> 1-Naphthaldehyde + NADH + H+ (R06917, EC 1.1.1.1). Catalysed by S-(hydroxymethyl)glutathione dehydrogenase / alcohol dehydrogenase: adhB.
(2-Naphthyl)methanol <=> 2-Naphthaldehyde. (2-Naphthyl)methanol + NAD+ <=> 2-Naphthaldehyde + NADH + H+ (R06927, EC 1.1.1.1). Catalysed by S-(hydroxymethyl)glutathione dehydrogenase / alcohol dehydrogenase: adhB.
3-Hydroxy-5-oxohexanoate <=> 3-Hydroxy-5-oxohexanoyl-CoA. 3-Hydroxy-5-oxohexanoate + Acetyl-CoA <=> 3-Hydroxy-5-oxohexanoyl-CoA + Acetate (R07832, EC 2.8.3.8). Catalysed by acetate CoA/acetoacetate CoA-transferase alpha subunit: yodS (BSNT_08546); acetate CoA/acetoacetate CoA-transferase beta subunit: yodR (BSNT_08545).
1D-chiro-Inositol <=> 1-Keto-D-chiro-inositol. 1D-chiro-Inositol + NAD+ <=> 1-Keto-D-chiro-inositol + NADH + H+ (R09951, EC 1.1.1.369). Catalysed by myo-inositol 2-dehydrogenase / D-chiro-inositol 1-dehydrogenase: yrbE, idh.
1-Keto-D-chiro-inositol <=> 2,4,6/3,5-Pentahydroxycyclohexanone (R09952, EC 5.3.99.11). Catalysed by 2-keto-myo-inositol isomerase: iolI (BSNT_10655).
scyllo-Inositol <=> 2,4,6/3,5-Pentahydroxycyclohexanone. scyllo-Inositol + NAD+ <=> 2,4,6/3,5-Pentahydroxycyclohexanone + NADH + H+ (R09953, EC 1.1.1.370). Catalysed by scyllo-inositol 2-dehydrogenase (NAD+): yisS (BSNT_07532).
scyllo-Inositol <=> 2,4,6/3,5-Pentahydroxycyclohexanone. scyllo-Inositol + NADP+ <=> 2,4,6/3,5-Pentahydroxycyclohexanone + NADPH + H+ (R09954, EC 1.1.1.371, 1.1.1.-). Catalysed by scyllo-inositol 2-dehydrogenase (NADP+): yvaA (BSNT_09872); scyllo-inositol 2-dehydrogenase (NADP+): yulF (BSNT_09569).
Methanesulfonic acid <=> Sulfite. Methanesulfonic acid + Reduced FMN + Oxygen <=> FMN + Sulfite + H2O + Formaldehyde (R10206, EC 1.14.14.34, 1.14.14.5). Catalysed by alkanesulfonate monooxygenase: ssuD (BSNT_07293).
3,24-Dioxocholest-4-en-26-oyl-CoA <=> 3-Oxochol-4-en-24-oyl-CoA. 3,24-Dioxocholest-4-en-26-oyl-CoA + CoA <=> 3-Oxochol-4-en-24-oyl-CoA + Propanoyl-CoA (R13467, EC 2.3.1.16). Catalysed by acetyl-CoA acyltransferase: yusK.
3,22-Dioxochol-4-en-24-oyl-CoA <=> 3-Oxopregnene-20-carboxyl-CoA. 3,22-Dioxochol-4-en-24-oyl-CoA + CoA <=> 3-Oxopregnene-20-carboxyl-CoA + Acetyl-CoA (R13471, EC 2.3.1.16). Catalysed by acetyl-CoA acyltransferase: yusK.
3-[(3aS,4S,5R,7aS)-5-Hydroxy-7a-methyl-1-oxooctahydro-1H-inden-4-yl]-3-oxopropanoyl-CoA <=> (3aS,4S,5R,7aS)-5-Hydroxy-7a-methyl-1-oxooctahydro-1H-indene-4-carboxyl-CoA + Acetyl-CoA. 3-[(3aS,4S,5R,7aS)-5-Hydroxy-7a-methyl-1-oxooctahydro-1H-inden-4-yl]-3-oxopropanoyl-CoA + CoA <=> (3aS,4S,5R,7aS)-5-Hydroxy-7a-methyl-1-oxooctahydro-1H-indene-4-carboxyl-CoA + Acetyl-CoA (R13479, EC 2.3.1.16). Catalysed by acetyl-CoA acyltransferase: yusK.
9-Carboxy-6-methyl-3,7-dioxononanoyl-CoA <=> 7-Carboxy-4-methyl-5-oxoheptanoyl-CoA. 9-Carboxy-6-methyl-3,7-dioxononanoyl-CoA + CoA <=> 7-Carboxy-4-methyl-5-oxoheptanoyl-CoA + Acetyl-CoA (R13483, EC 2.3.1.16). Catalysed by acetyl-CoA acyltransferase: yusK.

Other genes on the map:
kduI (BSNT_08607): 5-keto-4-deoxyuronate isomerase [K01815; EC 5.3.1.17]

This pathway is Microbial metabolism in diverse environments - Bacillus subtilis subsp. natto BEST195.
KEGG pathway bso01120

Modules complete in this genome:
Formaldehyde assimilation, ribulose monophosphate pathway (M00345)
Pentose phosphate pathway (Pentose phosphate cycle) (M00004)
Pentose phosphate pathway, oxidative phase, glucose-6P => ribulose-5P (M00006)
Pentose phosphate pathway, non-oxidative phase, fructose-6P => ribose-5P (M00007)
Assimilatory sulfate reduction, sulfate => H2S (M00176)
Assimilatory nitrate reduction, nitrate => ammonia (M00531)
Galacturonate degradation, bacteria, galacturonate => pyruvate + glyceraldehyde-3P (M00631)
Phosphate acetyltransferase-acetate kinase pathway, acetyl-CoA => acetate (M00579)
Methylcitrate cycle (M00982)

Related pathways:
Glycolysis / Gluconeogenesis; Citrate cycle (TCA cycle); Pentose phosphate pathway; Fructose and mannose metabolism; Ascorbate and aldarate metabolism; Purine metabolism; Glycine, serine and threonine metabolism; Lysine biosynthesis; Lysine degradation; Tyrosine metabolism; Phenylalanine metabolism; Chlorocyclohexane and chlorobenzene degradation; Benzoate degradation; Inositol phosphate metabolism; Pyruvate metabolism; Xylene degradation; Chloroalkane and chloroalkene degradation; Naphthalene degradation; Aminobenzoate degradation; Glyoxylate and dicarboxylate metabolism; Methane metabolism; Carbon fixation by Calvin cycle; Other carbon fixation pathways; Vitamin B6 metabolism; Nicotinate and nicotinamide metabolism; Pinene, camphor and geraniol degradation; Nitrogen metabolism; Sulfur metabolism
